# Base excision repair - Blattabacterium sp. (Nauphoeta cinerea)
KEGG pathway blu03410
Organism: Blattabacterium sp. (Nauphoeta cinerea) (Prokaryotes > Bacteria > Bacteroidota > Blattabacterium)
Projected from a reference pathway through KEGG orthologs, so not all of it need apply to this organism.
Class: Genetic Information Processing > Replication and repair

Genes
  K645_2771: Endonuclease III [K10773; EC 3.2.2.-, 4.2.99.18]
  K645_2561: A/G-specific adenine glycosylase [K03575; EC 3.2.2.31]
  K645_2026: Exodeoxyribonuclease [K01142; EC 3.1.11.2]
  K645_1541: DNA ligase [K01972; EC 6.5.1.2]
